Path2Models BMID000000141067: genome-scale metabolic model of Actinoplanes missouriensis (strain ATCC 14538 / DSM 43046 / CBS 188.64 / JCM 3121 / NCIMB 12654 / NBRC 102363 / 431)
Generated automatically from KEGG and MetaCyc with the SuBliMinaL Toolbox for the Path2Models project (PMID 24180668). The file also holds 1232 placeholder transport steps without genes, one for each metabolite, which are not listed.

The model has 1180 reactions, 2407 metabolites and 892 genes. Metabolites by compartment: intracellular 1188, extracellular 1186, biomass 33.
The model assigns no subsystems; reactions are grouped by the KEGG pathway of their KEGG reaction, so a group may be only a fragment of its pathway. Arrows are two-way because the pipeline did not curate directions.

Subsystems (reactions, genes):
- Purine metabolism: 90, 81
- Pyrimidine metabolism: 70, 54
- Arginine and proline metabolism: 45, 43
- Porphyrin and chlorophyll metabolism: 45, 39
- Glycolysis / Gluconeogenesis: 40, 57
- Amino sugar and nucleotide sugar metabolism: 36, 45
- Pyruvate metabolism: 35, 62
- Fatty acid biosynthesis: 35, 29
- Methane metabolism: 32, 58
- Carbon fixation pathways in prokaryotes: 32, 77
- Glycine, serine and threonine metabolism: 31, 43
- Fatty acid degradation: 31, 31
- Starch and sucrose metabolism: 30, 52
- Alanine, aspartate and glutamate metabolism: 29, 32
- Phenylalanine, tyrosine and tryptophan biosynthesis: 29, 24
- Valine, leucine and isoleucine degradation: 28, 49
- Glyoxylate and dicarboxylate metabolism: 28, 51
- Citrate cycle (TCA cycle): 25, 39
- One carbon pool by folate: 25, 14
- Valine, leucine and isoleucine biosynthesis: 24, 19
- Aminoacyl-tRNA biosynthesis: 24, 32
- Butanoate metabolism: 23, 55
- Pentose phosphate pathway: 22, 32
- Galactose metabolism: 22, 24
- Reactions with no subsystem: 22, 50
- Cysteine and methionine metabolism: 22, 21
- Phenylalanine metabolism: 22, 31
- Folate biosynthesis: 22, 14
- Propanoate metabolism: 21, 37
- Fatty acid elongation: 20, 23
- Pantothenate and CoA biosynthesis: 20, 21
- Nicotinate and nicotinamide metabolism: 20, 18
- Terpenoid backbone biosynthesis: 19, 24
- Carbon fixation in photosynthetic organisms: 18, 22
- Tyrosine metabolism: 18, 19
- Tryptophan metabolism: 17, 28
- Nitrogen metabolism: 17, 21
- Fructose and mannose metabolism: 15, 16
- Benzoate degradation: 15, 30
- Ubiquinone and other terpenoid-quinone biosynthesis: 15, 12
- Lysine biosynthesis: 15, 20
- Inositol phosphate metabolism: 14, 13
- Pentose and glucuronate interconversions: 14, 19
- Peptidoglycan biosynthesis: 14, 12
- Histidine metabolism: 14, 18
- Vitamin B6 metabolism: 14, 7
- Aminobenzoate degradation: 13, 13
- Glycerophospholipid metabolism: 12, 20
- Xylene degradation: 12, 7
- Chlorocyclohexane and chlorobenzene degradation: 12, 5
- Riboflavin metabolism: 12, 14
- Biotin metabolism: 12, 20
- Biosynthesis of unsaturated fatty acids: 11, 25
- Sulfur metabolism: 11, 9
- Carotenoid biosynthesis: 11, 3
- Glutathione metabolism: 10, 15
- Cyanoamino acid metabolism: 10, 18
- Selenocompound metabolism: 10, 13
- Toluene degradation: 10, 5
- Taurine and hypotaurine metabolism: 9, 12
- Chloroalkane and chloroalkene degradation: 9, 9
- Streptomycin biosynthesis: 9, 18
- Thiamine metabolism: 9, 10
- Lysine degradation: 8, 22
- beta-Alanine metabolism: 8, 15
- Steroid degradation: 8, 13
- Glycerolipid metabolism: 7, 12
- Dioxin degradation: 7, 5
- Biosynthesis of type II polyketide backbone: 6, 6
- Ascorbate and aldarate metabolism: 5, 5
- D-Glutamine and D-glutamate metabolism: 5, 9
- C5-Branched dibasic acid metabolism: 5, 8
- Synthesis and degradation of ketone bodies: 4, 14
- Styrene degradation: 4, 4
- Caprolactam degradation: 4, 9
- Polyketide sugar unit biosynthesis: 4, 9
- Sphingolipid metabolism: 4, 5
- Lipoic acid metabolism: 4, 3
- Phenylpropanoid biosynthesis: 4, 11
- Atrazine degradation: 3, 4
- Glucosinolate biosynthesis: 3, 4
- Geraniol degradation: 3, 8
- Penicillin and cephalosporin biosynthesis: 3, 4
- Isoquinoline alkaloid biosynthesis: 3, 4
- Butirosin and neomycin biosynthesis: 3, 6
- Lipopolysaccharide biosynthesis: 3, 2
- Arachidonic acid metabolism: 3, 3
- alpha-Linolenic acid metabolism: 3, 1
- Novobiocin biosynthesis: 2, 4
- Tropane, piperidine and pyridine alkaloid biosynthesis: 2, 3
- Polycyclic aromatic hydrocarbon degradation: 2, 3
- Fluorobenzoate degradation: 2, 2
- D-Alanine metabolism: 2, 3
- Naphthalene degradation: 2, 5
- Limonene and pinene degradation: 2, 6
- Biosynthesis of type II polyketide products: 2, 4
- Primary bile acid biosynthesis: 2, 1
- Glycosphingolipid biosynthesis - ganglio series: 2, 2
- Retinol metabolism: 2, 4
- Glycosaminoglycan degradation: 2, 2
- Benzoxazinoid biosynthesis: 1, 2
- Biosynthesis of vancomycin group antibiotics: 1, 2
- Tetracycline biosynthesis: 1, 2
- Aflatoxin biosynthesis: 1, 2
- Linoleic acid metabolism: 1, 1
- Zeatin biosynthesis: 1, 1
- N-Glycan biosynthesis: 1, 2
- Ethylbenzene degradation: 1, 1
- Steroid hormone biosynthesis: 1, 2
- Phosphonate and phosphinate metabolism: 1, 1
- Biosynthesis of ansamycins: 1, 5
- Nitrotoluene degradation: 1, 4
- Caffeine metabolism: 1, 1

Biomass reaction BIOMASS_REACTION: glycine + L-tyrosine zwitterion + L-aspartate(1-) + L-lysinium(1+) + L-threonine zwitterion + L-isoleucine zwitterion + L-leucine zwitterion + L-valine zwitterion + L-argininium(1+) + L-asparagine zwitterion + glutamate(1-) + L-glutamine zwitterion + L-proline + L-histidine zwitterion + L-alanine zwitterion + L-serine + L-cysteine zwitterion + L-methionine zwitterion + L-phenylalanine + L-tryptophan zwitterion + AMP + GMP(3-) + CMP + UMP(2-) + dAMP + dGMP(2-) + dCMP(2-) + dTMP + glycogen + ATP => ADP + phosphate + biomass